# Cell cycle - Caulobacter - Methylobacterium sp. DM1
KEGG pathway metd04112
Organism: Methylobacterium sp. DM1 (Prokaryotes > Bacteria > Alphaproteobacteria > Methylobacterium)
The steps and any description are KEGG's general ones. This genome's genes are matched to them by orthology.
Only part of this genome's gene assignments is listed here.
Class: Cellular Processes > Cell growth and death

Cell cycle progression of Caulobacter crescentus is implemented by an elaborate transcriptional regulatory network. During the life cycle, Caulobacter divides asymmetrically producing two distinct cell types with specialized development programs. The sessile stalked cell immediately initiates a new round of division cycle, whereas the motile swarmer cell remains in the G1 phase for a defined interval before differentiating into the stalked cell and entering into the S phase. The division process is centered around three master regulator proteins, DnaA, GcrA, and CtrA. DnaA and GcrA together drive the synthesis of proteins needed to complete DNA replication. CtrA controls the transcription of a diverse group of genes, which are required for essential morphological, metabolic, and cell cycle events.

## Interactions and regulation (reference wiring, genes placed by orthology)
Key: -> activation, -| inhibition, => induced expression, =| repressed expression, --- binding, -+- dissociation, ..> indirect effect, -/- lost interaction, ... state change.
C0214_00005 [dnaA] => C0214_25850 [gcrA]; C0214_21430 [dnaB]/C0214_21715 [dnaB]
C0214_25850 [gcrA] => C0214_03435 [ctrA]; C0214_01940 [pleC]/C0214_03875 [pleC]
C0214_25850 [gcrA] =| C0214_21430 [dnaB]/C0214_21715 [dnaB]
C0214_01940 [pleC]/C0214_03875 [pleC] -> C0214_04170 [pleD] (phosphorylation)
C0214_01940 [pleC]/C0214_03875 [pleC] -| C0214_04165 [divK]/C0214_23145 [divK] (dephosphorylation)
C0214_01940 [pleC]/C0214_03875 [pleC] --- C0214_03055 [divJ]
C0214_04165 [divK]/C0214_23145 [divK] -| C0214_07560 [cckA]/C0214_14660 [cckA]
C0214_07560 [cckA]/C0214_14660 [cckA] -> C0214_10190 [chpT] (phosphorylation)
C0214_10190 [chpT] -> C0214_03435 [ctrA] (phosphorylation)
C0214_10190 [chpT] -| C0214_15920 [cpdR]/C0214_18090 [cpdR] (phosphorylation)
C0214_03435 [ctrA] => C0214_04165 [divK]/C0214_23145 [divK]; ftsA; C0214_16290 [ftsW]; murG/C0214_00945 [murG]/C0214_05170 [murG]; C0214_17645 [ccrM]; C0214_14035 [flp]/C0214_14485 [flp]; C0214_04170 [pleD]; C0214_16920 [dgcB]/C0214_21940 [dgcB]
C0214_03055 [divJ] -> C0214_04165 [divK]/C0214_23145 [divK]; C0214_04170 [pleD] (phosphorylation)
C0214_13515 [lon] -| C0214_17645 [ccrM]
clpP -| C0214_03435 [ctrA]
clpP -| C0214_15920 [cpdR]/C0214_18090 [cpdR]

## Genes
C0214_13515: endopeptidase La [K01338; EC 3.4.21.53]
clpP (C0214_13505): ATP-dependent Clp protease proteolytic subunit [K01358; EC 3.4.21.92]
C0214_00005: chromosomal replication initiator protein DnaA [K02313]
C0214_21430: helicase DnaB [K02314; EC 5.6.2.3]
C0214_21715: replicative DNA helicase [K02314; EC 5.6.2.3]
C0214_04170: PleD family two-component system response regulator [K02488; EC 2.7.7.65]
C0214_00945: glycosyl transferase [K02563; EC 2.4.1.227]
C0214_05170: glycosyltransferase [K02563; EC 2.4.1.227]
murG (C0214_16295): undecaprenyldiphospho-muramoylpentapeptide beta-N-acetylglucosaminyltransferase [K02563; EC 2.4.1.227]
C0214_14035: Flp family type IVb pilin [K02651]
C0214_14485: Flp family type IVb pilin [K02651]
C0214_16290: cell division protein FtsW [K03588; EC 2.4.99.28]
ftsA (C0214_16330): cell division protein FtsA [K03590]
C0214_01940: PAS domain-containing sensor histidine kinase [K07716; EC 2.7.13.3]
C0214_03875: two-component sensor histidine kinase [K07716; EC 2.7.13.3]
C0214_03055: PAS domain-containing sensor histidine kinase [K11357; EC 2.7.13.3]
C0214_04165: two-component system response regulator [K11443]
C0214_23145: two-component system response regulator [K11443]
rseP (C0214_11825): regulator of sigma E protease [K11749; EC 3.4.24.-]
C0214_17645: modification methylase [K13581; EC 2.1.1.72]
C0214_25850: GcrA cell cycle regulator [K13583]
C0214_03435: DNA-binding response regulator [K13584]
C0214_07560: response regulator [K13587; EC 2.7.13.3]
C0214_14660: hybrid sensor histidine kinase/response regulator [K13587; EC 2.7.13.3]
C0214_10190: histidine phosphotransferase [K13588]
C0214_15920: response regulator [K13589]
C0214_18090: response regulator [K13589]
C0214_16920: GGDEF domain-containing protein [K13590; EC 2.7.7.65]
C0214_21940: GGDEF domain-containing protein [K13590; EC 2.7.7.65]
